A KEGG organism pathway
Organism: Escherichia sp. F1 (Prokaryotes > Bacteria > Enterobacteria > Escherichia)
Projected from a reference pathway through KEGG orthologs, so not all of it need apply to this organism.
Only part of this genome's gene assignments is listed here.

## Reactions
- Methylphosphonate => alpha-D-Ribose 1-methylphosphonate 5-triphosphate. ATP + Methylphosphonate <=> alpha-D-Ribose 1-methylphosphonate 5-triphosphate + Adenine (R10185, EC 2.7.8.37). Catalysed by alpha-D-ribose 1-methylphosphonate 5-triphosphate synthase subunit PhnL: phnL (ACK8NJ_21785); alpha-D-ribose 1-methylphosphonate 5-triphosphate synthase subunit PhnH: phnH (ACK8NJ_21765); alpha-D-ribose 1-methylphosphonate 5-triphosphate synthase subunit PhnG: phnG (ACK8NJ_21760).
- alpha-D-Ribose 1-methylphosphonate 5-triphosphate => alpha-D-Ribose 1-methylphosphonate 5-phosphate. alpha-D-Ribose 1-methylphosphonate 5-triphosphate + H2O <=> alpha-D-Ribose 1-methylphosphonate 5-phosphate + Diphosphate (R10186, EC 3.6.1.63). Catalysed by alpha-D-ribose 1-methylphosphonate 5-triphosphate diphosphatase: phnM (ACK8NJ_21790).
- alpha-D-Ribose 1,2-cyclic phosphate 5-phosphate => D-Ribose 1,5-bisphosphate. alpha-D-Ribose 1,2-cyclic phosphate 5-phosphate + H2O <=> D-Ribose 1,5-bisphosphate (R10205, EC 3.1.4.55). Catalysed by phosphoribosyl 1,2-cyclic phosphate phosphodiesterase: phnP (ACK8NJ_21805).
- 2-Aminoethylphosphonate => 2-Acetamidoethylphosphonate. Acetyl-CoA + 2-Aminoethylphosphonate <=> 2-Acetamidoethylphosphonate + CoA (R11479, EC 2.3.1.280). Catalysed by (aminoalkyl)phosphonate N-acetyltransferase / [protein]-L-lysine N-acetyltransferase: phnO (ACK8NJ_21800).

This pathway is Phosphonate and phosphinate metabolism - Escherichia sp. F1.
KEGG pathway esf00440
Class: Metabolism > Metabolism of other amino acids
